Arginine and proline metabolism in Anaerofustis stercorihominis DSM 17244
Subsystem of . (ModelSEED/MicrobiomeNotebooks), a genome-scale metabolic model of Anaerofustis stercorihominis DSM 17244. It holds 21 reactions and 25 genes.
The model file names no subsystems; reactions are grouped by the subsystem or pathway that their identifiers have in BiGG, VMH, KEGG or MetaCyc, so a group may be only a fragment of its pathway.

1. L-Arginine iminohydrolase, EC 3.5.3.6
   H2O + L-Arginine → NH3 + Citrulline  (cytosol)
   Genes: HBFGKM_01810

2. N-acetyl-L-citrulline amidohydrolase, EC 3.5.1.16
   H2O + N-Acetyl-L-citrulline ⇌ Acetate + Citrulline  (cytosol)
   Genes: HBFGKM_03105

3. N2-Acetyl-L-ornithine amidohydrolase, EC 3.5.1.14, 3.5.1.16
   H2O + N-Acetylornithine ⇌ Acetate + Ornithine  (cytosol)
   Genes: HBFGKM_03105

4. N2-Acetyl-L-ornithine:L-glutamate N-acetyltransferase, EC 2.3.1.35
   L-Glutamate + N-Acetylornithine ⇌ Ornithine + N-Acetyl-L-glutamate  (cytosol)
   Genes: HBFGKM_10900

5. Carbamoyl-phosphate:L-ornithine carbamoyltransferase, EC 2.1.3.3
   Ornithine + Carbamoylphosphate → Phosphate + H+ + Citrulline  (cytosol)
   Genes: HBFGKM_01815

6. L-ornithine carboxy-lyase (putrescine-forming), EC 4.1.1.17
   Ornithine + H+ → CO2 + Putrescine  (cytosol)

7. ATP:N-acetyl-L-glutamate 5-phosphotransferase, EC 2.7.2.8
   ATP + N-Acetyl-L-glutamate ⇌ ADP + n-acetylglutamyl-phosphate  (cytosol)
   Genes: HBFGKM_10895 or HBFGKM_10895

8. N-acetyl-L-glutamate-5-semialdehyde:NADP+ 5-oxidoreductase (phosphrylating), EC 1.2.1.38
   NADPH + H+ + n-acetylglutamyl-phosphate → NADP + Phosphate + 2-Acetamido-5-oxopentanoate  (cytosol)
   Genes: HBFGKM_10905

9. N2-Acetyl-L-ornithine:2-oxoglutarate aminotransferase, EC 2.6.1.11
   2-Oxoglutarate + N-Acetylornithine ⇌ L-Glutamate + 2-Acetamido-5-oxopentanoate  (cytosol)
   Genes: HBFGKM_10890

10. ATP:L-glutamate 5-phosphotransferase, EC 2.7.2.11
   ATP + L-Glutamate → ADP + L-Glutamyl 5-phosphate  (cytosol)
   Genes: HBFGKM_00935

11. L-glutamate-5-semialdehyde:NADP+ 5-oxidoreductase (phosphorylating), EC 1.2.1.41
   NADPH + H+ + L-Glutamyl 5-phosphate → NADP + Phosphate + L-Glutamate5-semialdehyde  (cytosol)
   Genes: HBFGKM_00940

12. L-glutamate 5-semialdehyde dehydratase (spontaneous)
   L-Glutamate5-semialdehyde → H2O + H+ + 1-Pyrroline-5-carboxylate  (cytosol)

13. L-Proline:NADP+ 5-oxidoreductase, EC 1.5.1.2
   NADP + L-Proline ⇌ NADPH + 2 H+ + 1-Pyrroline-5-carboxylate  (cytosol)
   Genes: HBFGKM_06265

14. L-Proline:NAD+ 5-oxidoreductase, EC 1.5.1.2
   NAD + L-Proline ⇌ NADH + 2 H+ + 1-Pyrroline-5-carboxylate  (cytosol)
   Genes: HBFGKM_06265

15. Acetyl-CoA:L-glutamate N-acetyltransferase, EC 2.3.1.1
   Acetyl-CoA + L-Glutamate → CoA + H+ + N-Acetyl-L-glutamate  (cytosol)
   Genes: HBFGKM_10900 or HBFGKM_01390 or HBFGKM_02880 or HBFGKM_03720 or HBFGKM_03870 or HBFGKM_05320 or HBFGKM_06920 or HBFGKM_07055 or HBFGKM_07820 or HBFGKM_07950 or HBFGKM_09470 or HBFGKM_11065 or HBFGKM_11095

16. L-arginine carboxy-lyase (agmatine-forming), EC 4.1.1.19
   L-Arginine + H+ → CO2 + Agmatine  (cytosol)
   Genes: HBFGKM_01290

17. Agmatine amidinohydrolase, EC 3.5.3.11
   H2O + Agmatine → Urea + Putrescine  (cytosol)
   Genes: HBFGKM_03755

18. 4-Guanidinobutanoate amidinohydrolase, EC 3.5.3.7
   H2O + 4-Guanidinobutanoate ⇌ Urea + GABA  (cytosol)
   Genes: HBFGKM_03755

19. 4-Aminobutyraldehyde:NAD+ oxidoreductase, EC 1.2.1.3
   H2O + NADP + 4-Aminobutanal → NADPH + 2 H+ + GABA  (cytosol)
   Genes: HBFGKM_06325

20. 4-aminobutanal:NAD+ 1-oxidoreductase, EC 1.2.1.-, 1.2.1.19, 1.2.1.3
   H2O + NAD + 4-Aminobutanal → NADH + 2 H+ + GABA  (cytosol)
   Genes: HBFGKM_06325

21. rxn05129
   Phosphocreatine → Phosphate + Creatinine  (cytosol)

Genes: HBFGKM_00935, HBFGKM_10900, HBFGKM_01390, HBFGKM_02880, HBFGKM_03720, HBFGKM_03870, HBFGKM_05320, HBFGKM_06920, HBFGKM_07055, HBFGKM_07820, HBFGKM_07950, HBFGKM_09470, HBFGKM_11065, HBFGKM_11095, HBFGKM_01810, HBFGKM_10890, HBFGKM_01290, HBFGKM_03755, HBFGKM_10895, HBFGKM_06265, HBFGKM_03105, HBFGKM_06325, HBFGKM_00940, HBFGKM_10905, HBFGKM_01815